Sulfur metabolism in Acetobacter pasteurianus IFO 3283-01-42C
Subsystem of Path2Models BMID000000141666, a genome-scale metabolic model of Acetobacter pasteurianus IFO 3283-01-42C. It holds 16 reactions and 22 genes.
The model assigns no subsystems; reactions are grouped by the KEGG pathway of their KEGG reaction, so a group may be only a fragment of its pathway. Arrows are two-way because the pipeline did not curate directions.

- acetate + L-cysteine zwitterion <-> O-acetyl-L-serine zwitterion + hydrogen sulfide in the intracellular. O3-acetyl-L-serine:hydrogen-sulfide 2-amino-2-carboxyethyltransferase (EC 2.5.1.47, 2.5.1.49, 2.5.1.65, 4.2.99.8), encoded by APA42C_07480 or APA42C_22700 or MetaCyc_GI0T_748_MONOMER or MetaCyc_GI0T_2274_MONOMER.
- CoA + O-acetyl-L-serine zwitterion <-> acetyl-CoA(4-) + L-serine in the intracellular. acetyl-CoA:L-serine O-acetyltransferase (EC 2.3.1.30), encoded by APA42C_17720 or MetaCyc_GI0T_1774_MONOMER.
- O-succinyl-L-homoserinate(1-) + hydrogen sulfide <-> homocysteine zwitterion + succinate(2-) in the intracellular. O4-succinyl-L-homoserine:hydrogen sulfide S-(3-amino-3-carboxypropyl)transferase (EC 2.5.1.-, 2.5.1.48, 4.2.99.9), encoded by APA42C_18390 or MetaCyc_GI0T_1841_MONOMER.
- CO(2) + ammonioacetaldehyde + succinate(2-) + HSO(3)(-) <-> 2-oxoglutarate + taurine + dioxygen in the intracellular. Taurine, 2-oxoglutarate:O2 oxidoreductase (sulfite-forming) (EC 1.14.11.17), encoded by APA42C_13710 or MetaCyc_GI0T_1373_MONOMER.
- H2O + formaldehyde + NAD(+) + HSO(3)(-) <-> H(+) + NADH(2-) + methanesulfonate + dioxygen in the intracellular. methanesulfonate,NADH:oxygen oxidoreductase (EC 1.14.13.111), encoded by MetaCyc_GI0T_1418_MONOMER.
- 2 H(+) + H2O + aldehyde + flavin mononucleotide + HSO(3)(-) <-> FMNH2 + dioxygen + an alkanesulfonate in the intracellular. alkanesulfonate, reduced-FMN:oxygen oxidoreductase (EC 1.14.14.5), encoded by MetaCyc_GI0T_1418_MONOMER.
- 3 H2O + 3 NADP(+) + hydrogen sulfide <-> 3 H(+) + 3 NADPH + HSO(3)(-) in the intracellular. hydrogen-sulfide:NADP+ oxidoreductase (EC 1.8.1.2, 1.8.2.2), encoded by APA42C_11650 or MetaCyc_GI0T_1167_MONOMER.
- H(+) + thioredoxin disulfide + adenosine 3',5'-bisphosphate + HSO(3)(-) <-> thioredoxin + 3'-phosphoadenosine-5'-phosphosulfate in the intracellular. adenosine 3',5'-bisphosphate,sulfite:oxidized-thioredoxin oxidoreductase (3'-phosphoadenosine-5'-phosphosulfate -forming) (EC 1.8.4.8), encoded by APA42C_11610 or MetaCyc_GI0T_1163_MONOMER or MetaCyc_GI0T_1167_MONOMER.
- H(+) + 3'-phosphoadenosine-5'-phosphosulfate + ADP <-> adenosine 5'-phosphosulfate + ATP in the intracellular. ATP:adenylylsulfate 3'-phosphotransferase (EC 2.7.1.25), encoded by APA42C_11630 or APA42C_07200 or MetaCyc_GI0T_1165_MONOMER.
- H(+) + ATP + sulfate <-> diphosphate(3-) + adenosine 5'-phosphosulfate in the intracellular. ATP:sulfate adenylyltransferase (EC 2.7.7.4), encoded by APA42C_11620 or APA42C_11630 or MetaCyc_GI0T_1164_MONOMER or MetaCyc_GI0T_1165_MONOMER.
- H2O + 3'-phosphoadenosine-5'-phosphosulfate <-> adenosine 5'-phosphosulfate + phosphate in the intracellular. 3'-Phospho-5'-adenylyl sulfate 3'-phosphohydrolase (EC 3.1.3.7), encoded by APA42C_07200 or APA42C_11630.
- H(+) + sulfate + ADP <-> adenosine 5'-phosphosulfate + phosphate in the intracellular. ADP:sulfate adenylyltransferase (EC 2.7.7.5), encoded by APA42C_11620 or APA42C_11630.
- H2O + adenosine 5'-phosphosulfate <-> 2 H(+) + AMP + sulfate in the intracellular. Adenylylsulfate sulfohydrolase (EC 3.6.2.1), encoded by APA42C_11620 or APA42C_11630.
- 8 H(+) + 3 reduced ferredoxin + HSO(3)(-) <-> 3 oxidized ferredoxin + 3 H2O + hydrogen sulfide in the intracellular. Hydrogen-sulfide:ferredoxin oxidoreductase (EC 1.8.7.1), encoded by APA42C_11650 or MetaCyc_GI0T_1167_MONOMER.
- 3 H2O + hydrogen sulfide + an oxidized electron acceptor <-> 6 H(+) + AH2 + HSO(3)(-) in the intracellular. hydrogen-sulfide:acceptor oxidoreductase (EC 1.8.99.1), encoded by APA42C_11650 or MetaCyc_GI0T_1167_MONOMER.
- H(+) + hydrogen cyanide + trioxidosulfanidosulfate(1-) <-> H(+) + isothiocyanic acid + HSO(3)(-) in the intracellular. thiosulfate:cyanide sulfurtranserase (EC 2.8.1.1), encoded by MetaCyc_GI0T_378_MONOMER or MetaCyc_GI0T_1196_MONOMER.

Genes: APA42C_11620, APA42C_11630, MetaCyc_GI0T_1164_MONOMER, MetaCyc_GI0T_1165_MONOMER, APA42C_07200, APA42C_18390, MetaCyc_GI0T_1841_MONOMER, APA42C_07480, APA42C_22700, MetaCyc_GI0T_748_MONOMER, MetaCyc_GI0T_2274_MONOMER, APA42C_17720, MetaCyc_GI0T_1774_MONOMER, APA42C_13710, MetaCyc_GI0T_1373_MONOMER, APA42C_11610, MetaCyc_GI0T_1163_MONOMER, MetaCyc_GI0T_1167_MONOMER, APA42C_11650, MetaCyc_GI0T_1418_MONOMER, MetaCyc_GI0T_378_MONOMER, MetaCyc_GI0T_1196_MONOMER